One subsystem of Lactobacillus plantarum strain SNU.Lp177 (Tjmoutinho/Lactobacillus), a genome-scale metabolic model of Lactiplantibacillus plantarum: 7 reactions and 10 genes.
The model file names no subsystems; reactions are grouped by the subsystem or pathway that their identifiers have in BiGG, VMH, KEGG or MetaCyc, so a group may be only a fragment of its pathway.

- NAD + Sorbitol 6-phosphate <=> NADH + H+ + D-fructose-6-phosphate in the cytosol. D-sorbitol-6-phosphate:NAD 2-oxidoreductase (EC 1.1.1.140), encoded by 1590_._151_._peg_._844 or 1590_._151_._peg_._844.
- ATP + L-Fucose <=> ADP + H+ + L-Fucose 1-phosphate in the cytosol. ATP:6-deoxy-L-galactose 1-phosphotransferase (EC 2.7.1.52), encoded by 1590_._151_._peg_._596.
- ATP + D-Fructose <=> ADP + H+ + D-fructose-1-phosphate in the cytosol. ATP:D-fructose 1-phosphotransferase (EC 2.7.1.3), encoded by 1590_._151_._peg_._2592.
- ATP + D-fructose-1-phosphate <=> ADP + H+ + D-fructose-1,6-bisphosphate in the cytosol. ATP:D-fructose-1-phosphate 6-phosphotransferase (EC 2.7.1.56), encoded by 1590_._151_._peg_._596 or (1590_._151_._peg_._1384 or 1590_._151_._peg_._2468).
- D-fructose-1-phosphate <=> Glycerone-phosphate + D-Glyceraldehyde in the cytosol. D-Fructose 1-phosphate D-glyceraldehyde-3-phosphate-lyase (EC 4.1.2.13), encoded by 1590_._151_._peg_._1240.
- L-Rhamnulose 1-phosphate <=> Glycerone-phosphate + L-Lactaldehyde in the cytosol. L-Rhamnulose-1-phosphate lactaldehyde-lyase (EC 4.1.2.19), encoded by 1590_._151_._peg_._1788 or 1590_._151_._peg_._826.
- ATP + D-Glyceraldehyde <=> ADP + H+ + Glyceraldehyde3-phosphate in the cytosol. ATP:D-glyceraldehyde 3-phosphotransferase (EC 2.7.1.28), encoded by 1590_._151_._peg_._3241 or 1590_._151_._peg_._795.

Subsystem: Fructose and mannose metabolism